AGORA2 Escherichia coli NC101: Plant polysaccharide degradation
Organism: Escherichia coli NC101
5 reactions and 4 genes.

1. UDP-apiose:apigenin 7-O-beta-D-glucoside 2-O-beta-D-apiofuranosyltransferase
   Apigenin 7-O-beta-D-glucoside + UDP-apiose ⇌ Apigenin 7-O-[beta-D-apiosyl-(1->2)-beta-D-glucoside] + proton + UDP  (cytosol)
   Genes: ECNC101_RS17740

2. ATP:L-arabinose 1-phosphotransferase
   L-arabinose + ATP ⇌ ADP + beta-L-Arabinose 1-phosphate  (cytosol)
   Genes: WP_000144110.1 or ECNC101_RS14415

3. a-galactosidase (melibiose), EC 3.2.1.22
   Water + Melibiose → D-Galactose + D-glucose  (cytosol)
   Genes: ECNC101_RS05100
   MetaNetX MNXR93706

4. a-galactosidase (stachyose), EC 3.2.1.22
   Water + Stachyose ⇌ D-Galactose + Raffinose  (cytosol)
   Genes: ECNC101_RS05100
   MetaNetX MNXR35877

5. Raffinose galactohydrolase, EC 3.2.1.22
   Water + Raffinose → D-Galactose + Sucrose  (cytosol)
   Genes: ECNC101_RS05100
   MetaNetX MNXR32322